GCA_003269275.1 (dienerlab/2026_strain_course): L-isoleucine biosynthesis III
Organism: an organism or community that the file does not name
22 reactions and 9 genes.

1. methyloxaloacetate carboxy-lyase (2-oxobutanoate-forming), EC 4.1.1.112
   H+ + Methyloxaloacetate -> CO2 + 2-Oxobutyrate  (cytosol)
   Genes: QLTS01000001_1_753 or QLTS01000004_1_100 or QLTS01000008_1_95 or QLTS01000018_1_3
   KEGG R00995; MetaNetX MNXR106780

2. (S)-2-Aceto-2-hydroxybutanoate pyruvate-lyase (carboxylating), EC 2.2.1.6
   2-Hydroxyethyl-ThPP + 2-Oxobutyrate <-> TPP + 2-Aceto-2-hydroxybutanoate  (cytosol)
   Genes: QLTS01000001_1_673 or QLTS01000012_1_50 or QLTS01000012_1_9

3. pyruvate:thiamin diphosphate acetaldehydetransferase (decarboxylating), EC 2.2.1.6
   H+ + Pyruvate + TPP -> CO2 + 2-Hydroxyethyl-ThPP  (cytosol)
   Genes: QLTS01000001_1_673 or QLTS01000012_1_50 or QLTS01000012_1_9
   KEGG R00014; MetaNetX MNXR102428

4. 2-Acetolactate pyruvate-lyase (carboxylating), EC 2.2.1.6
   ALCTT + TPP <-> Pyruvate + 2-Hydroxyethyl-ThPP  (cytosol)
   Genes: QLTS01000001_1_673 or QLTS01000012_1_50 or QLTS01000012_1_9
   KEGG R03050; MetaNetX MNXR107912

5. pyruvate:pyruvate acetaldehydetransferase (decarboxylating), EC 2.2.1.6
   H+ + 2 Pyruvate -> CO2 + ALCTT  (cytosol)
   Genes: QLTS01000001_1_673 or QLTS01000012_1_50 or QLTS01000012_1_9
   KEGG R00006; MetaNetX MNXR106335

6. 2,3-Dihydroxy-3-methylbutanoate:NADP+ oxidoreductase (isomerizing), EC 1.1.1.86
   H+ + ALCTT + NADPH -> NADP + 2,3-Dihydroxy-isovalerate  (cytosol)
   Genes: QLTS01000001_1_677
   KEGG R03051; MetaNetX MNXR107913

7. 2,3-Dihydroxy-3-methylbutanoate hydro-lyase, EC 4.2.1.9
   2,3-Dihydroxy-isovalerate -> H2O + 3-Methyl-2-oxobutanoate  (cytosol)
   Genes: QLTS01000001_1_388
   KEGG R01209; MetaNetX MNXR106867

8. L-Valine:2-oxoglutarate aminotransferase, EC 2.6.1.42
   2-Oxoglutarate + L-Valine <-> L-Glutamate + 3-Methyl-2-oxobutanoate  (cytosol)
   KEGG R01214; MetaNetX MNXR96230

9. L-Leucine:2-oxoglutarate aminotransferase, EC 2.6.1.42
   2-Oxoglutarate + L-Leucine <-> L-Glutamate + 4MOP  (cytosol)
   KEGG R01090; MetaNetX MNXR96229

10. L-Isoleucine:2-oxoglutarate aminotransferase, EC 2.6.1.42
   2-Oxoglutarate + L-Isoleucine <-> L-Glutamate + 3MOP  (cytosol)
   KEGG R02199; MetaNetX MNXR96228

11. (R)-2,3-Dihydroxy-3-methylbutanoate:NADP+ oxidoreductase (isomerizing), EC 1.1.1.86
   NADP + 2,3-Dihydroxy-isovalerate <-> H+ + NADPH + 2-Oxo-3-hydroxyisovalerate  (cytosol)
   Genes: QLTS01000001_1_677

12. (S)-2-Acetolactate methylmutase, EC 1.1.1.86
   (2S)-2-hydroxy-2-methyl-3-oxobutanoate <-> 2-Oxo-3-hydroxyisovalerate  (cytosol)
   Genes: QLTS01000001_1_677

13. pyruvate:2-oxobutanoate acetaldehydetransferase (decarboxylating), EC 2.2.1.6
   H+ + Pyruvate + 2-Oxobutyrate -> CO2 + 2-Aceto-2-hydroxybutanoate  (cytosol)
   Genes: QLTS01000001_1_673 or QLTS01000012_1_50 or QLTS01000012_1_9

14. (S)-2-Aceto-2-hydroxybutanoate:NADP+ oxidoreductase (isomerizing), EC 1.1.1.86
   2-Aceto-2-hydroxybutanoate <-> (R)-3-Hydroxy-3-methyl-2-oxopentanoate  (cytosol)
   Genes: QLTS01000001_1_677

15. (R)-2,3-Dihydroxy-3-methylpentanoate:NADP+ oxidoreductase (isomerizing), EC 1.1.1.86
   NADP + 2,3-Dihydroxy-3-methylvalerate <-> H+ + NADPH + (R)-3-Hydroxy-3-methyl-2-oxopentanoate  (cytosol)
   Genes: QLTS01000001_1_677

16. ketol-acid reductoisomerase (2-Acetolactate), EC 1.1.1.86
   H+ + NADPH + 2-Aceto-2-hydroxybutanoate <-> NADP + 2,3-Dihydroxy-3-methylvalerate  (cytosol)
   Genes: QLTS01000001_1_677

17. (R)-2,3-Dihydroxy-3-methylpentanoate hydro-lyase, EC 4.2.1.9
   2,3-Dihydroxy-3-methylvalerate -> H2O + 3MOP  (cytosol)
   Genes: QLTS01000001_1_388

18. dihydroxy-acid dehydratase (2,3-dihydroxy-3-methylpentanoate), EC 4.2.1.9
   2,3-Dihydroxy-3-methylvalerate -> H2O + (R)-2-Oxo-3-methylpentanoate  (cytosol)
   Genes: QLTS01000001_1_388

19. pyruvate:pyruvate acetaldehydetransferase (decarboxylating), EC 2.2.1.6
   H+ + 2 Pyruvate -> CO2 + (2S)-2-hydroxy-2-methyl-3-oxobutanoate  (cytosol)
   Genes: QLTS01000001_1_673 or QLTS01000012_1_50 or QLTS01000012_1_9

20. (R)-2,3-Dihydroxy-3-methylbutanoate:NADP+ oxidoreductase (isomerizing), EC 1.1.1.86
   NADP + (2R)-2,3-dihydroxy-3-methylbutanoate <-> H+ + NADPH + (2S)-2-hydroxy-2-methyl-3-oxobutanoate  (cytosol)
   Genes: QLTS01000001_1_677

21. (S)-2-Acetolactate pyruvate-lyase (carboxylating), EC 2.2.1.6
   TPP + (2S)-2-hydroxy-2-methyl-3-oxobutanoate <-> Pyruvate + 2-Hydroxyethyl-ThPP  (cytosol)
   Genes: QLTS01000001_1_673 or QLTS01000012_1_50 or QLTS01000012_1_9

22. (R)-2,3-Dihydroxy-3-methylbutanoate hydro-lyase, EC 4.2.1.9
   (2R)-2,3-dihydroxy-3-methylbutanoate -> H2O + 3-Methyl-2-oxobutanoate  (cytosol)
   Genes: QLTS01000001_1_388